One subsystem of AGORA2 Streptococcus agalactiae LMG 15081, a genome-scale metabolic model of Streptococcus agalactiae LMG 15081, version 2.01: 17 reactions and 22 genes.

reaction | equation | compartment | EC | gene rule | PMID
Hexosaminidase | N,N-diacetylchitobiose + H2O ⇌ 2 N-acetyl-D-glucosamine | cytosol | 3.2.1.52 | SAG0081_RS118190 | -
N-Acetylglucosamine Kinase | N-acetyl-D-glucosamine + ATP → N-acetyl-D-glucosamine 6-phosphate(2-) + ADP + H+ | cytosol | 2.7.1.59 | - | -
N-Acetylglucosamine-6-Phosphate Deacetylase | N-acetyl-D-glucosamine 6-phosphate(2-) + H2O → Acetate + D-Glucosamine 6-phosphate | cytosol | 3.5.1.25 | nagA [WP_000170470.1] or SAG0081_RS114595 | -
Glucosamine-6-Phosphate Deaminase | D-Glucosamine 6-phosphate + H2O → D-Fructose 6-phosphate + Ammonium | cytosol | 3.5.99.6 | SAG0081_RS117740 or WP_001263956.1 | -
Glutamine-Fructose-6-Phosphate Transaminase | D-Fructose 6-phosphate + L-glutamine → D-Glucosamine 6-phosphate + L-glutamate | cytosol | 2.6.1.16 | 1105272.3.668.peg | -
N-acetylmannosamine 6-phosphate epimerase | N-acetyl-D-mannosamine 6-phosphate(2-) ⇌ N-acetyl-D-glucosamine 6-phosphate(2-) | cytosol | 5.1.3.9 | SAG0081_RS118655 or WP_001120326.1 | -
UDPglucosamine 4-epimerase | UDP-glucosamine ⇌ UDP-galactosamine | cytosol | - | SAG0081_RS111240 | -
UDP-N-Acetylglucosamine Diphosphorylase | N-Acetyl-D-glucosamine 1-phosphate + H+ + UTP → Diphosphate + UDP-N-acetyl-alpha-D-glucosamine(2-) | cytosol | 2.7.7.23 | 1105272.3.1629_5_4.peg | -
UDP-N-acetylglucosamine 2-epimerase | UDP-N-acetyl-alpha-D-glucosamine(2-) ⇌ UDP-N-acetyl-D-mannosamine | cytosol | 5.1.3.14 | WP_000717643.1 or SAG0081_RS114385 | -
beta-1,4-N-acetylmannosaminyltransferase | UDP-N-acetyl-D-mannosamine + Undecaprenyl diphospho N-acetyl-glucosamine ⇌ N-Acetyl-beta-D-mannosaminyl-1,4-N-acetyl-D- glucosaminyldiphosphoundecaprenol + H+ + UDP | cytosol | 2.4.1.187 | - | -
UDP-N-acetyl-D-glucosamine 2-epimerase (Hydrolysis) | H2O + UDP-N-acetyl-alpha-D-glucosamine(2-) ⇌ N-acetyl-D-mannosamine + H+ + UDP | cytosol | 3.2.1.183, 5.1.3.14, 5.1.3.7 | WP_000717643.1 or SAG0081_RS114385 | -
N-acetylneuraminate synthase | N-acetyl-D-mannosamine + H2O + Phosphoenolpyruvate → N-acetylneuraminate + phosphate | cytosol | 2.5.1.56, 4.1.3.19 | SAG0081_RS114390 or WP_000262522.1 | -
N-Acetylneuraminate lyase | N-acetylneuraminate → N-acetyl-D-mannosamine + Pyruvate | cytosol | 4.1.3.3 | (WP_000654093.1 or SAG0081_RS118685) or (WP_000654093.1 or SAG0081_RS118685) | -
N-Acetyl-D-Mannosamine Kinase | N-acetyl-D-mannosamine + ATP → N-acetyl-D-mannosamine 6-phosphate(2-) + ADP + H+ | cytosol | 2.7.1.60 | SAG0081_RS118690 | -
CMP Sialic Acid Synthase | N-acetylneuraminate + CTP → CMP-N-acetyl-beta-neuraminate(2-) + Diphosphate | cytosol | 2.7.7.43 | SAG0081_RS114375 | -
UDP-N-Acetylglucosamine 4-Epimerase | UDP-N-acetyl-alpha-D-glucosamine(2-) ⇌ UDP-N-acetyl-D-galactosamine(2-) | cytosol | 5.1.3.7 | SAG0081_RS111240 | -
UDP-N-acetylglucosamine 1-carboxyvinyltransferase (EC 2.5.1.7) | Phosphoenolpyruvate + UDP-N-acetyl-alpha-D-glucosamine(2-) ⇌ phosphate + UDP-N-acetyl-3-O-(1-carboxyvinyl)-D-glucosamine | cytosol | 2.5.1.7 | WP_000357880.1 or WP_001226236.1 or SAG0081_RS117540 or SAG0081_RS117425 | -

Genes: SAG0081_RS114390, WP_000262522.1, WP_000654093.1, SAG0081_RS118685, nagA, SAG0081_RS114595, SAG0081_RS118190, SAG0081_RS118655, WP_001120326.1, SAG0081_RS118690, SAG0081_RS114375, SAG0081_RS111240, SAG0081_RS117740, WP_001263956.1, 1105272.3.668.peg, WP_000717643.1, SAG0081_RS114385, WP_000357880.1, WP_001226236.1, SAG0081_RS117540, SAG0081_RS117425, 1105272.3.1629_5_4.peg

Subsystem: Aminosugar metabolism